genome5 (anttonalberdi/metadeep): lipid IVA biosynthesis (P. putida)
Organism: an organism or community that the file does not name
6 reactions and 6 genes.
The model file names no subsystems; reactions are grouped by the subsystem or pathway that their identifiers have in BiGG, VMH, KEGG or MetaCyc, so a group may be only a fragment of its pathway.

reaction | equation | compartment | EC | gene rule | PMID
RXN-20789 | UDP-N-acetyl-α-D-glucosamine + a (3R)-3-hydroxydecanoyl-[acp] -> UDP-3-O-[(3R)-3-hydroxydecanoyl]-N-acetyl-α-D-glucosamine + a soluble [acyl-carrier protein] | cytosol | - | NODE_19_length_172691_cov_13.064089_145 | -
RXN-20788 | UDP-3-O-[(3R)-3-hydroxydecanoyl]-N-acetyl-α-D-glucosamine + H2O -> UDP-3-O-[(3R)-3-hydroxydecanoyl]-α-D-glucosamine + acetate | cytosol | - | NODE_19_length_172691_cov_13.064089_144 | -
RXN-20787 | a (3R)-3-hydroxydodecanoyl-[acp] + UDP-3-O-[(3R)-3-hydroxydecanoyl]-α-D-glucosamine -> UDP-2-N-[(3R)-3-hydroxydodecanoyl]-3-O-[(3R)-3-hydroxydecanoyl]-α-D-glucosamine + a soluble [acyl-carrier protein] + H+ | cytosol | - | NODE_2_length_382724_cov_13.584793_100 | -
RXN-20785 | lipid X (P. putida) + UDP-2-N-[(3R)-3-hydroxydodecanoyl]-3-O-[(3R)-3-hydroxydecanoyl]-α-D-glucosamine -> lipid A disaccharide (P. putida) + UDP + H+ | cytosol | - | NODE_23_length_161204_cov_13.972740_2 | -
RXN-20784 | lipid A disaccharide (P. putida) + ATP -> lipid IVA (P. putida) + ADP + H+ | cytosol | - | NODE_5_length_343829_cov_14.104202_76 | -
RXN-20786 | UDP-2-N-[(3R)-3-hydroxydodecanoyl]-3-O-[(3R)-3-hydroxydecanoyl]-α-D-glucosamine + H2O -> lipid X (P. putida) + UMP + 2 H+ | cytosol | - | NODE_5_length_343829_cov_14.104202_258 | -

Genes: NODE_23_length_161204_cov_13.972740_2, NODE_5_length_343829_cov_14.104202_76, NODE_2_length_382724_cov_13.584793_100, NODE_5_length_343829_cov_14.104202_258, NODE_19_length_172691_cov_13.064089_145, NODE_19_length_172691_cov_13.064089_144